Aminoacyl-tRNA biosynthesis in Yarrowia lipolytica CLIB122
Subsystem of BOFsensitivity_Yl (jdtibochab/sensitivityAnalysis), a genome-scale metabolic model of Yarrowia lipolytica CLIB122. It holds 26 reactions and 26 genes.

- L-Alanine + ATP + TRNA(Ala) => AMP + Diphosphate + L-Alanyl-tRNA(Ala) in the cytosol. alanyl-tRNA synthetase (EC 6.1.1.7), encoded by YALI0B04180g.
- ATP + L-Arginine + TRNA(Arg) => AMP + Diphosphate + L-Arginyl-tRNA(Arg) in the cytosol. arginyl-tRNA synthetase (EC 6.1.1.19), encoded by YALI0E17985g.
- ATP + L-Arginine + TRNA(Arg) => AMP + Diphosphate + L-Arginyl-tRNA(Arg) in the mitochondrion. arginyl-tRNA synthetase (EC 6.1.1.19), encoded by YALI0E17985g.
- ATP + L-Asparagine + TRNA(Asn) => AMP + Diphosphate + L-Asparaginyl-tRNA(Asn) in the cytosol. Asparaginyl-tRNA synthetase (EC 6.1.1.22), encoded by YALI0E05005g.
- ATP + L-Asparagine + TRNA(Asn) => AMP + Diphosphate + L-Asparaginyl-tRNA(Asn) in the mitochondrion. asparaginyl-tRNA synthetase, miotchondrial (EC 6.1.1.22), encoded by YALI0E04939g.
- ATP + L-Aspartate + TRNA(Asp) => AMP + Diphosphate + L-Aspartyl-tRNA(Asp) in the cytosol. Aspartyl-tRNA synthetase (EC 6.1.1.12, 6.1.1.23), encoded by YALI0D22264g.
- ATP + L-Aspartate + TRNA(Asp) => AMP + Diphosphate + L-Aspartyl-tRNA(Asp) in the mitochondrion. Aspartyl-tRNA synthetase (EC 6.1.1.12, 6.1.1.23), encoded by YALI0F26433g.
- ATP + L-Cysteine + TRNA(Cys) => AMP + Diphosphate + L-Cysteinyl-tRNA(Cys) in the cytosol. cysteinyl-tRNA synthetase (EC 6.1.1.15, 6.1.1.16), encoded by YALI0D15268g.
- L-Glutamine + ATP + TRNA(Gln) => AMP + Diphosphate + L-Glutaminyl-tRNA(Gln) in the cytosol. glutaminyl-tRNA synthetase (EC 6.1.1.18), encoded by YALI0C03674g.
- L-Glutamate + ATP + TRNA (Glu) => AMP + Diphosphate + L-Glutamyl-tRNA(Glu) in the cytosol. glutamyl-tRNA synthetase (EC 6.1.1, 6.1.1.17, 6.1.1.24), encoded by YALI0E28468g.
- L-Glutamate + ATP + TRNA (Glu) => AMP + Diphosphate + L-Glutamyl-tRNA(Glu) in the mitochondrion. glutamyl-tRNA synthetase (EC 6.1.1, 6.1.1.17, 6.1.1.24), encoded by YALI0E17919g.
- ATP + Glycine + TRNA(Gly) => AMP + Diphosphate + Glycyl-tRNA(Gly) in the cytosol. glycyl-tRNA synthetase (EC 6.1.1.14), encoded by YALI0E14597g.
- ATP + L-Histidine + TRNA(His) => AMP + Diphosphate + L-Histidyl-tRNA(His) in the cytosol. histidyl-tRNA synthetase (EC 6.1.1.21), encoded by YALI0E13123g.
- ATP + L-Histidine + TRNA(His) => AMP + Diphosphate + L-Histidyl-tRNA(His) in the mitochondrion. histidyl-tRNA synthetase (EC 6.1.1.21), encoded by YALI0E13123g.
- ATP + L-Lysine + TRNA(Lys) => AMP + Diphosphate + L-Lysine-tRNA (Lys) in the cytosol. lysyl-tRNA synthetase (EC 6.1.1.6), encoded by YALI0F16291g.
- ATP + L-Lysine + TRNA(Lys) => AMP + Diphosphate + L-Lysine-tRNA (Lys) in the mitochondrion. lysyl-tRNA synthetase (EC 6.1.1.6), encoded by YALI0D23639g.
- L-Methionine + ATP + TRNA(Met) => AMP + Diphosphate + L-Methionyl-tRNA (Met) in the cytosol. methionyl-tRNA synthetase (EC 6.1.1.10), encoded by YALI0F29843g.
- ATP + L-Methionine + TRNA(Met) => AMP + Diphosphate + L-Methionyl-tRNA (Met) in the mitochondrion. methionyl-tRNA synthetase (EC 6.1.1.10), encoded by YALI0D03619g.
- ATP + L-Phenylalanine + TRNA(Phe) => AMP + Diphosphate + L-Phenylalanyl-tRNA(Phe) in the cytosol. phenylalanyl-tRNA synthetase (EC 6.1.1.20), encoded by YALI0E22979g and YALI0D16643g.
- ATP + L-Phenylalanine + TRNA(Phe) => AMP + Diphosphate + L-Phenylalanyl-tRNA(Phe) in the mitochondrion. phenylalanyl-tRNA synthetase (EC 6.1.1.20), encoded by YALI0C18535g.
- ATP + L-Proline + TRNA(Pro) => H+ + AMP + Diphosphate + L-Prolyl-tRNA(Pro) in the cytosol. prolyl-tRNA synthetase, encoded by YALI0E05027g.
- ATP + L-Serine + TRNA(Ser) => AMP + Diphosphate + L-Seryl-tRNA(Ser) in the cytosol. seryl-tRNA synthetase (EC 6.1.1.11), encoded by YALI0B05918g or YALI0F02629g.
- ATP + L-Threonine + TRNA(Thr) => AMP + Diphosphate + L-Threonyl-tRNA(Thr) in the cytosol. threonyl-tRNA synthetase (EC 6.1.1.3), encoded by YALI0A09427g or YALI0F11231g.
- ATP + L-Threonine + TRNA(Thr) => AMP + Diphosphate + L-Threonyl-tRNA(Thr) in the mitochondrion. threonyl-tRNA synthetase (EC 6.1.1.3), encoded by YALI0A09427g or YALI0F11231g.
- ATP + L-Tyrosine + TRNA(Tyr) => AMP + Diphosphate + L-Tyrosyl-tRNA(Tyr) in the cytosol. tyrosyl-tRNA synthetase (EC 6.1.1.1), encoded by YALI0C15224g.
- ATP + L-Tyrosine + TRNA(Tyr) => AMP + Diphosphate + L-Tyrosyl-tRNA(Tyr) in the mitochondrion. tyrosyl-tRNA synthetase (EC 6.1.1.1), encoded by YALI0E29139g.

Genes: YALI0B04180g, YALI0E17985g, YALI0E05005g, YALI0E04939g, YALI0D22264g, YALI0F26433g, YALI0D15268g, YALI0C03674g, YALI0E28468g, YALI0E17919g, YALI0E14597g, YALI0E13123g, YALI0F16291g, YALI0D23639g, YALI0F29843g, YALI0D03619g, YALI0E22979g, YALI0D16643g, YALI0C18535g, YALI0E05027g, YALI0B05918g, YALI0F02629g, YALI0A09427g, YALI0F11231g, YALI0C15224g, YALI0E29139g